SRR9220096.asm1 (Gibbons-Lab/2021_microbiome_course_data): Glyoxylate Metabolism
Organism: an organism or community that the file does not name
3 reactions and 2 genes.
The model file names no subsystems; reactions are grouped by the subsystem or pathway that their identifiers have in BiGG, VMH, KEGG or MetaCyc, so a group may be only a fragment of its pathway.

reaction | equation | compartment | EC | gene rule | PMID
GLYCK: Glycerate kinase | ATP + (R)-Glycerate -> 3-Phospho-D-glycerate + ADP + H+ | cytosol | 2.7.1.31 | k141_45_63 | -
GLYCLTDx: Glycolate dehydrogenase (NAD) | Glyoxylate + H+ + Nicotinamide adenine dinucleotide - reduced -> Glycolate + Nicotinamide adenine dinucleotide | cytosol | 1.1.1.26, 1.1.1.29, 1.1.1.79 | k141_44_121 | -
GLYCLTDy: Glycolate dehydrogenase (NADP) | Glyoxylate + H+ + Nicotinamide adenine dinucleotide phosphate - reduced -> Glycolate + Nicotinamide adenine dinucleotide phosphate | cytosol | 1.1.1.79 | k141_44_121 | -

Genes: k141_45_63, k141_44_121